Folate metabolism in Escherichia coli 95 0183
Subsystem of AGORA2 Escherichia coli 95 0183, a genome-scale metabolic model of Escherichia coli 95 0183, version 2.01. It holds 29 reactions and 32 genes.

1. 4-amino-4-deoxychorismate synthase, EC 2.6.1.85
   chorismate + L-glutamine -> 4-amino-4-deoxychorismate + L-glutamate  (cytosol)
   Genes: 1005406.3.2458_22.peg or 1005406.3.4224_21.peg

2. 4-aminobenzoate synthase, EC 4.1.3.38
   4-amino-4-deoxychorismate -> 4-Aminobenzoate + H+ + Pyruvate  (cytosol)
   Genes: 1005406.3.1653.peg

3. dihydropteroate synthase, EC 2.5.1.15
   2-Amino-4-hydroxy-6-hydroxymethyl-7,8-dihydropteridine + 4-Aminobenzoate -> Dihydropteroate + H2O  (cytosol)
   Genes: (EC950183_RS06530 or WP_000764731.1) or WP_000445231.1

4. dihydrofolate synthase, EC 6.3.2.12
   ATP + Dihydropteroate + L-glutamate -> ADP + 7,8-Dihydrofolate + H+ + phosphate  (cytosol)
   Genes: 1005406.3.3146_11_19.peg

5. dihydrofolate reductase, EC 1.5.1.3
   7,8-Dihydrofolate + NADP+ <-> Folate + NADPH  (cytosol)
   Genes: EC950183_RS14980 or (EC950183_RS24185 or WP_000624372.1)

6. Dihydrofolate Reductase, EC 1.5.1.3
   7,8-Dihydrofolate + H+ + NADPH <-> NADP+ + 5,6,7,8-Tetrahydrofolate  (cytosol)
   Genes: 1005406.3.281_12.peg

7. 5-Formyltetrahydrofolate:L-glutamate N-formiminotransferase
   5-formyltetrahydrofolate(2-) + L-glutamate <-> H+ + N-Formyl-L-glutamate + 5,6,7,8-Tetrahydrofolate  (cytosol)
   Genes: EC950183_RS06065 or WP_000004459.1

8. TetrahydrofolateL-glutamate gamma-ligase (ADP-forming), EC 6.3.2.17
   ATP + L-glutamate + 5,6,7,8-Tetrahydrofolate -> ADP + H+ + phosphate + Tetrahydrofolyl-[Glu](2)  (cytosol)
   Genes: 1005406.3.3146_11_19.peg

9. Glutamate formiminotransferase (EC 2.1.2.5) @ Glutamate formyltransferase
   5-Formiminotetrahydrofolate + L-glutamate <-> N-Formimidoyl-L-glutamate + H+ + 5,6,7,8-Tetrahydrofolate  (cytosol)
   Genes: WP_000004459.1 or EC950183_RS06065

10. Glycine Cleavage System, EC 2.1.2.10
   Glycine + NAD+ + 5,6,7,8-Tetrahydrofolate -> CO2 + 5,10-Methylenetetrahydrofolate + NADH + Ammonium  (cytosol)
   Genes: WP_001028610.1 or EC950183_RS09765

11. methylenetetrahydrofolate reductase NADPH2, EC 1.5.1.20
   5-Methyltetrahydrofolate + NADP+ <-> 2 H+ + 5,10-Methylenetetrahydrofolate + NADPH  (cytosol)
   Genes: EC950183_RS02385 or WP_001008791.1

12. Methylenetetrahydrofolate Dehydrogenase (NADP), EC 1.5.1.5
   5,10-Methylenetetrahydrofolate + NADP+ <-> 5,10-Methenyltetrahydrofolate + NADPH  (cytosol)
   Genes: EC950183_RS21565 and EC950183_RS21565

13. aminomethyltransferase
   5-formyltetrahydrofolate(2-) + H+ <-> H2O + 5,10-Methenyltetrahydrofolate  (cytosol)
   Genes: EC950183_RS09765 or WP_001028610.1

14. Methenyltetrahydrofolate Cyclohydrolase, EC 3.5.4.9
   H2O + 5,10-Methenyltetrahydrofolate <-> 10-Formyltetrahydrofolate + H+  (cytosol)
   Genes: EC950183_RS21565 and EC950183_RS21565

15. Folylpolyglutamate Synthetase (10Fthf), EC 6.3.2.17
   10-Formyltetrahydrofolate + ATP + 4 L-glutamate -> 10-formyltetrahydrofolate-[Glu](5) + ADP + 3 H2O + H+ + phosphate  (cytosol)
   Genes: EC950183_RS10760 and EC950183_RS10760

16. formyltetrahydrofolate deformylase, EC 3.5.1.10
   10-Formyltetrahydrofolate + H2O -> Formate + H+ + 5,6,7,8-Tetrahydrofolate  (cytosol)
   Genes: WP_000555853.1 or EC950183_RS16580

17. rxn03005
   N2-Formyl-N1-(5-phospho-D-ribosyl)glycinamide + 2 H+ + 5,6,7,8-Tetrahydrofolate <-> N1-(5-Phospho-D-ribosyl)glycinamide + H2O + 5,10-Methenyltetrahydrofolate  (cytosol)
   Genes: WP_001028610.1 or EC950183_RS09765

18. dihydropteroate synthase, EC 2.5.1.15
   2-Amino-4-hydroxy-6-hydroxymethyl-7,8-dihydropteridine diphosphate + 4-Aminobenzoate -> Dihydropteroate + Diphosphate  (cytosol)
   Genes: 1005406.3.4065.peg

19. alkaline phosphatase (Dihydroneopterin), EC 3.1.3.1
   7,8-dihydroneopterin 3-triphosphate(4-) + 3 H2O -> Dihydroneopterin + 2 H+ + 3 phosphate  (cytosol)
   Genes: EC950183_RS22350 or WP_001301493.1

20. dihydroneopterin aldolase, EC 4.1.2.25
   Dihydroneopterin -> 2-Amino-4-hydroxy-6-hydroxymethyl-7,8-dihydropteridine + glycolaldehyde  (cytosol)
   Genes: 1005406.3.3943_7.peg

21. 2-amino-4-hydroxy-6-hydroxymethyldihydropteridine diphosphokinase, EC 2.7.6.3
   2-Amino-4-hydroxy-6-hydroxymethyl-7,8-dihydropteridine + ATP -> 2-Amino-4-hydroxy-6-hydroxymethyl-7,8-dihydropteridine diphosphate + AMP + H+  (cytosol)
   Genes: 1005406.3.376.peg

22. Meso-diaminopimelate D-dehydrogenase, EC 1.4.1.16
   meso-2,6-Diaminoheptanedioate + H2O + NADP+ <-> H+ + L-2-Amino-6-oxopimelate + NADPH + Ammonium  (cytosol)
   Genes: 1005406.3.3700.peg

23. Dihydroneopterin triphosphate pyrophosphatase, EC 3.6.1.-
   7,8-dihydroneopterin 3-triphosphate(4-) + H2O -> Dihydroneopterin monophosphate + H+ + Diphosphate  (cytosol)

24. Dihydroneopterin monophosphate dephosphorylase, EC 3.6.1.-
   Dihydroneopterin monophosphate + H2O -> Dihydroneopterin + phosphate  (cytosol)

25. 5-Formethyltetrahydrofolate Cyclo-Ligase, EC 6.3.3.2
   5-formyltetrahydrofolate(2-) + ATP -> ADP + 5,10-Methenyltetrahydrofolate + phosphate  (cytosol)
   Genes: WP_000192748.1 or EC950183_RS07815

26. GTP 7, 8-8, 9-Dihydrolase, EC 3.5.4.16
   GTP + H2O -> Formamidopyrimidine nucleoside triphosphate  (cytosol)
   Genes: EC950183_RS11510 or (WP_001065705.1 or EC950183_RS03730)

27. Formamidopyrimidine Nucleoside Triphosphate 7, 8-8, 9-Dihydrolase, EC 3.5.4.16
   Formamidopyrimidine nucleoside triphosphate + H2O -> 2,5-Diaminopyrimidine nucleoside triphosphate + Formate + H+  (cytosol)
   Genes: EC950183_RS11510 or (EC950183_RS03730 or WP_001065705.1)

28. GTP 7, 8-8, 9-Dihydrolase, EC 3.5.4.16
   2,5-Diaminopyrimidine nucleoside triphosphate -> 2,5-Diamino-6-(5-triphosphoryl-3,4-trihydroxy-2-oxopentyl)- amino-4-oxopyrimidine  (cytosol)
   Genes: EC950183_RS11510 or (WP_001065705.1 or EC950183_RS03730)

29. 2-Amino-4-Hydroxy-6- (Erythro-1, 2, 3-Trihydroxypropyl) Dihydropteridine Triphosphate 7, 8-8, 9-Dihydrolase, EC 3.5.4.16
   7,8-dihydroneopterin 3-triphosphate(4-) + H2O -> 2,5-Diamino-6-(5-triphosphoryl-3,4-trihydroxy-2-oxopentyl)- amino-4-oxopyrimidine  (cytosol)
   Genes: EC950183_RS11510 or (WP_001065705.1 or EC950183_RS03730)

Genes: EC950183_RS06065, WP_000004459.1, 1005406.3.1653.peg, 1005406.3.2458_22.peg, 1005406.3.4224_21.peg, EC950183_RS22350, WP_001301493.1, 1005406.3.3700.peg, EC950183_RS14980, EC950183_RS24185, WP_000624372.1, 1005406.3.281_12.peg, 1005406.3.3146_11_19.peg, 1005406.3.3943_7.peg, EC950183_RS06530, WP_000764731.1, WP_000445231.1, 1005406.3.4065.peg, EC950183_RS09765, WP_001028610.1, EC950183_RS10760, WP_000192748.1, EC950183_RS07815, WP_000555853.1, EC950183_RS16580, 1005406.3.376.peg, EC950183_RS02385, WP_001008791.1, EC950183_RS21565, EC950183_RS11510, WP_001065705.1, EC950183_RS03730